777.26 (emmamglass/PATHGENN): Glutathione metabolism
Organism: Coxiella burnetii
6 reactions and 6 genes.
The model file names no subsystems; reactions are grouped by the subsystem or pathway that their identifiers have in BiGG, VMH, KEGG or MetaCyc, so a group may be only a fragment of its pathway.
Identifiers like cbs:COXBURSA331_A0445 are KEGG genes, often of other species, which seem to stand in for this genome's matching genes.

1. Cytosol Aminopeptidase (rxn31689_c), EC 3.4.11.1, 3.4.11.2, 3.4.11.23
   R-S-Cysteinylglycine + H2O ⇌ R-S-Alanine + Glycine  (cytosol)
   Genes: cbs:COXBURSA331_A0445 or cbu:CBU_0572

2. L-cysteinylglycine dipeptidase (rxn32991_c), EC 3.4.11.1, 3.4.11.2, 3.4.11.23
   Cys-Gly + H2O ⇌ L-Cysteine + Glycine  (cytosol)
   Genes: cbs:COXBURSA331_A0445 or cbu:CBU_0572

3. Glutathione Synthase (rxn27892_c), EC 6.3.2.3
   ATP + Glycine + gamma-Glutamylcysteine → ADP + Phosphate + GSH + H+  (cytosol)
   Genes: cbs:COXBURSA331_A2078

4. Glutathione Reductase (Nadph) (rxn32133_c), EC 1.6.4.2, 1.8.1.7
   Oxidized glutathione + NADPH + H+ ⇌ NADP + 2 GSH  (cytosol)
   Genes: mzh:Mzhil_1631

5. Gamma-Glutamylcysteine Synthetase (rxn27893_c), EC 6.3.2.2
   ATP + L-Glutamate + L-Cysteine → gamma-Glutamylcysteine + ADP + Phosphate + H+  (cytosol)
   Genes: cbu:CBU_1874

6. Isocitrate Dehydrogenase (Nadp+) (rxn33806_c), EC 1.1.1.42
   NADP + Isocitrate → NADPH + CO2 + 2-Oxoglutarate  (cytosol)
   Genes: cbs:COXBURSA331_A1349